AAA024D14_SEED_model (celawson87/reverseEcology): Phenylalanine, tyrosine and tryptophan biosynthesis
Organism: an organism or community that the file does not name
7 reactions and 7 genes.
The model file names no subsystems; reactions are grouped by the subsystem or pathway that their identifiers have in BiGG, VMH, KEGG or MetaCyc, so a group may be only a fragment of its pathway.

- D-Erythrose4-phosphate + H2O + Phosphoenolpyruvate → DAHP + H+ + Phosphate in the cytosol_0. Phosphoenolpyruvate:D-erythrose-4-phosphate (EC 2.5.1.54), encoded by unknown genes and AAA024D14_CDS_210.
- DAHP → H+ + 5-Dehydroquinate + Phosphate in the cytosol_0. 2-Dehydro-3-deoxy-D-arabino-heptonate 7-phosphate phosphate-lyase (EC 4.6.1.3), encoded by AAA024D14_CDS_272 or AAA024D14_CDS_565.
- 5-Dehydroquinate → H2O + 3-Dehydroshikimate in the cytosol_0. 3-Dehydroquinate hydro-lyase (EC 4.2.1.10), encoded by AAA024D14_CDS_564.
- Prephenate + H+ → H2O + CO2 + Phenylpyruvate in the cytosol_0. Prephenate hydro-lyase (decarboxylating) (EC 4.2.1.91), encoded by AAA024D14_CDS_154.
- 5-O--1-Carboxyvinyl-3-phosphoshikimate → H+ + Phosphate + Chorismate in the cytosol_0. 5-O-(1-Carboxyvinyl)-3-phosphoshikimate phosphate-lyase (EC 4.2.3.5), encoded by AAA024D14_CDS_567.
- NH3 + Chorismate → H+ + Pyruvate + H2O + Anthranilate in the cytosol_0. Chorismate pyruvate-lyase (amino-accepting) (EC 4.1.3.27), encoded by AAA024D14_CDS_150 and unknown gene.
- L-Glutamine + Chorismate → H+ + Pyruvate + L-Glutamate + Anthranilate in the cytosol_0. Chorismate pyruvate-lyase (amino-accepting) (EC 4.1.3.27), encoded by AAA024D14_CDS_150 and unknown gene.